One subsystem of AGORA2 Salmonella enterica subsp enterica serovar Agona str 61 O 08, a genome-scale metabolic model of Salmonella enterica subsp enterica serovar Agona str 61 O 08, version 2.01: 9 reactions and 16 genes.

reaction | equation | compartment | EC | gene rule | PMID
2-Dehydro-3-deoxy-L-arabinonate hydro-lyase | 2-Dehydro-3-deoxy-L-pentonate => 2,5-Dioxopentanoate + H2O | cytosol | 4.2.1.43 | WP_000048160.1 or SA61_RS22025 | -
L-ascorbate 6-phosphate lactonase | L-ascorbate-6-phosphate + H2O => 3-keto-L-gulonate-6-phosphate + H+ | cytosol | 3.1.1.- | SA61_RS13185 | -
galactarate dehydratase | D-Galactarate => 5-Dehydro-4-deoxy-D-glucarate + H2O | cytosol | 4.2.1.42 | (SA61_RS14630 or WP_000739136.1) or (WP_000697849.1 or WP_000822143.1 or SA61_RS26610 or SA61_RS21970) | -
5-Dehydro-4-deoxy-D-glucarate hydro-lyase (decarboxylating), irreversible | 5-Dehydro-4-deoxy-D-glucarate + H+ => 2,5-Dioxopentanoate + CO2 + H2O | cytosol | - | WP_000565903.1 | -
5-dehydro-4-deoxyglucarate aldolase | 5-Dehydro-4-deoxy-D-glucarate => 2-Hydroxy-3-oxopropanoate + Pyruvate | cytosol | 4.1.2.20 | SA61_RS14635 | -
2-dehydro-3-deoxyglucarate aldolase (EC 4.1.2.20) | 2-Hydroxy-3-oxopropanoate + Pyruvate <=> 2-Dehydro-3-deoxy-D-glucarate | cytosol | 4.1.2.20 | SA61_RS14635 | -
glucarate dehydratase | D-glucarate(2-) => 5-Dehydro-4-deoxy-D-glucarate + H2O | cytosol | 4.2.1.40 | (SA61_RS10170 or WP_071591117.1 or WP_000107112.1) or WP_000282953.1 | -
D-glucarate hydro-lyase | D-glucarate(2-) => 2-Dehydro-3-deoxy-D-glucarate + H2O | cytosol | 4.2.1.40 | (WP_000107112.1 or WP_071591117.1 or SA61_RS10170) or WP_000282953.1 | -
L-Gulono-1,4-lactone lactonohydrolase | L-gulono-1,4-lactone + H2O <=> L-gulonate + H+ | cytosol | - | WP_000560527.1 | -

Subsystem: Ascorbate and aldarate metabolism